blankName (saracardoso/Metabolic_Models): Phosphatidylinositol phosphate metabolism
Organism: Homo sapiens
8 reactions and 9 genes.

reaction | equation | compartment | EC | gene rule | PMID
MAR02782: Phosphatidylinositol-3,4-Bisphosphate 4-Phosphatase | H2O + phosphatidylinositol-4,5-bisphosphate <=> 1-phosphatidyl-1D-myo-inositol-5-phosphate + Pi | nucleus | 3.1.3.66 | - | 11756679, 7556092, 7567999, 9295334, 9356448
MAR02784: Phosphatidylinositol-3,4,5-Trisphosphate 3-Phosphatase | 1-phosphatidyl-1D-myo-inositol-5-phosphate + H2O => PI pool + Pi | nucleus | 3.1.3.67 | - | 7556092, 9367831 Closed in the default model.
MAR03779: Phospholipase D | H2O + PI pool => H+ + inositol + phosphatidate-LD-PI pool | cytosol | 3.1.4.4 | PLD2 | 3135804 Closed in the default model.
MAR03786: Phospholipase D | H2O + PI pool => H+ + inositol + phosphatidate-LD-PI pool | endoplasmic reticulum | 3.1.4.4 | PLD1 | 3135804 Closed in the default model.
MAR02781: Phosphatidylinositol-3,4-Bisphosphate 4-Phosphatase | H2O + phosphatidylinositol-4,5-bisphosphate => Pi + 1-phosphatidyl-1D-myo-inositol-5-phosphate | mitochondria | 3.1.3.66 | OXSM | 11756679, 7556092, 7567999, 9295334, 9356448 Closed in the default model.
MAR03303: 1-Phosphatidylinositol 4-Kinase | ATP + 1-phosphatidyl-1D-myo-inositol-5-phosphate => ADP + H+ + phosphatidylinositol-4,5-bisphosphate | mitochondria | 2.7.1.67 | PI4KB or PI4KA | 10358929, 11493657, 7961848, 9211928 Closed in the default model.
MAR03004: 1-Phosphatidylinositol-4-Phosphate 5-Kinase | ATP + phosphatidylinositol-3,5-bisphosphate => ADP + H+ + phosphatidylinositol-3,4,5-trisphosphate | endoplasmic reticulum | 2.7.1.68 | PIP4K2A or PIP4K2C or PIP4K2B | 10231032, 10358929, 11493657, 9211928 Closed in the default model.
MAR03776: Phosphatidylinositol-3,4,5-Trisphosphate 3-Phosphatase | H2O + phosphatidylinositol-3,4,5-trisphosphate => phosphatidylinositol-3,5-bisphosphate + Pi | endoplasmic reticulum | 3.1.3.67 | TPTE2 | 7556092 Closed in the default model.

Genes: OXSM, PIP4K2A, PIP4K2C, PIP4K2B, PI4KB, PI4KA, TPTE2, PLD2, PLD1